KBase model GCF_000202635.1: Transport, Inner Membrane
Organism: Microbacterium testaceum StLB037
28 reactions and 67 genes.
The model file names no subsystems; reactions are grouped by the subsystem or pathway that their identifiers have in BiGG, VMH, KEGG or MetaCyc, so a group may be only a fragment of its pathway.

1. D-glucosamine transport via PEP:Pyr PTS
   Phosphoenolpyruvate [cytosol] + GLUM [extracellular space] ⇌ Pyruvate [cytosol] + D-Glucosamine phosphate [cytosol]
   Genes: MTES_RS02980

2. D-fructose transport via PEP:Pyr PTS
   Phosphoenolpyruvate [cytosol] + D-Fructose [extracellular space] ⇌ Pyruvate [cytosol] + D-fructose-1-phosphate [cytosol]
   Genes: MTES_RS02980 and MTES_RS15915

3. mannitol transport via PEP:Pyr PTS
   Phosphoenolpyruvate [cytosol] + D-Mannitol [extracellular space] ⇌ Pyruvate [cytosol] + D-mannitol-1-phosphate [cytosol]
   Genes: MTES_RS02980 and MTES_RS02990 and MTES_RS02985

4. maltose transport via PEP:Pyr PTS
   Phosphoenolpyruvate [cytosol] + Maltose [extracellular space] ⇌ Pyruvate [cytosol] + maltose-6-phosphate [cytosol]
   Genes: MTES_RS02980

5. sucrose transport via PEP:Pyr PTS
   Phosphoenolpyruvate [cytosol] + Sucrose [extracellular space] ⇌ Pyruvate [cytosol] + 6-Phosphosucrose [cytosol]
   Genes: MTES_RS02980

6. Galactitol transport via PEP:Pyr PTS
   Phosphoenolpyruvate [cytosol] + Dulcose [extracellular space] ⇌ Pyruvate [cytosol] + Galactitol 1-phosphate [cytosol]
   Genes: MTES_RS02980

7. N-Acetyl-D-glucosamine transport via PEP:Pyr PTS
   Phosphoenolpyruvate [cytosol] + N-Acetyl-D-glucosamine [extracellular space] ⇌ Pyruvate [cytosol] + N-Acetyl-D-glucosamine 6-phosphate [cytosol]
   Genes: MTES_RS02980

8. arbutin transport via PEP:Pyr PTS
   Phosphoenolpyruvate [cytosol] + Ursin [extracellular space] ⇌ Pyruvate [cytosol] + Arbutin-6P [cytosol]
   Genes: MTES_RS09340 and MTES_RS02980

9. D-sorbitol transport via PEP:Pyr PTS
   Phosphoenolpyruvate [cytosol] + Sorbitol [extracellular space] ⇌ Pyruvate [cytosol] + Sorbitol 6-phosphate [cytosol]
   Genes: MTES_RS02980

10. D-mannose transport via PEP:Pyr PTS
   Phosphoenolpyruvate [cytosol] + D-Mannose [extracellular space] ⇌ Pyruvate [cytosol] + D-mannose-6-phosphate [cytosol]
   Genes: MTES_RS02980

11. D-glucose transport via PEP:Pyr PTS
   D-Glucose [extracellular space] + Phosphoenolpyruvate [cytosol] ⇌ Pyruvate [cytosol] + D-glucose-6-phosphate [cytosol]
   Genes: MTES_RS02980

12. trehalose transport via PEP:Pyr PTS
   Phosphoenolpyruvate [cytosol] + TRHL [extracellular space] ⇌ Pyruvate [cytosol] + Trehalose 6-phosphate [cytosol]
   Genes: MTES_RS02980

13. ATP phosphohydrolase (glycerol-3-phosphate-importing), EC 3.6.3.20, 7.6.2.j
   H2O [cytosol] + ATP [cytosol] + Glycerol-3-phosphate [extracellular space] → ADP [cytosol] + Phosphate [cytosol] + H+ [cytosol] + Glycerol-3-phosphate [cytosol]
   Genes: MTES_RS13510 or MTES_RS14230

14. nonpolar-amino-acid-transporting ATPase, EC 3.6.3.22
   H2O [cytosol] + ATP [cytosol] + L-Leucine [extracellular space] → ADP [cytosol] + Phosphate [cytosol] + H+ [cytosol] + L-Leucine [cytosol]
   Genes: (MTES_RS00870 and MTES_RS03935) or (MTES_RS00880 and MTES_RS03940) or (MTES_RS03925 and MTES_RS00860) or (MTES_RS03930 and MTES_RS00875) or MTES_RS03920

15. nonpolar-amino-acid-transporting ATPase, EC 3.6.3.22
   H2O [cytosol] + ATP [cytosol] + L-Methionine [extracellular space] → ADP [cytosol] + Phosphate [cytosol] + L-Methionine [cytosol] + H+ [cytosol]
   Genes: MTES_RS08160 and MTES_RS08150

16. D-methionine transport via ABC system, EC 7.4.2.j
   H2O [cytosol] + ATP [cytosol] + D-Methionine [extracellular space] → ADP [cytosol] + Phosphate [cytosol] + H+ [cytosol] + D-Methionine [cytosol]
   Genes: MTES_RS08160 and MTES_RS08150

17. L-arabinose transport via ABC system
   H2O [cytosol] + ATP [cytosol] + L-Arabinose [extracellular space] → ADP [cytosol] + Phosphate [cytosol] + H+ [cytosol] + L-Arabinose [cytosol]
   Genes: (MTES_RS10575 and MTES_RS05880 and MTES_RS10905 and MTES_RS08375 and MTES_RS10565 and MTES_RS07825 and MTES_RS10570 and MTES_RS08370 and MTES_RS05885) or (MTES_RS06035 and MTES_RS14345) or (MTES_RS06030 and MTES_RS14350 and MTES_RS10490) or (MTES_RS06025 and MTES_RS14355)

18. ATP phosphohydrolase (disaccharide-importing), EC 3.6.3.18
   H2O [cytosol] + ATP [cytosol] + Amylotriose [extracellular space] → ADP [cytosol] + Phosphate [cytosol] + H+ [cytosol] + Amylotriose [cytosol]
   Genes: MTES_RS10900 and MTES_RS11580 and MTES_RS14485 and MTES_RS11590 and MTES_RS05050 and MTES_RS14110 and MTES_RS14480 and MTES_RS07860 and MTES_RS07030 and MTES_RS10910 and MTES_RS10015 and MTES_RS14475

19. Maltose-ABC transport, EC 3.6.3.18, 3.6.3.19, 3.A.1.1.-
   H2O [cytosol] + ATP [cytosol] + Maltose [extracellular space] → ADP [cytosol] + Phosphate [cytosol] + H+ [cytosol] + Maltose [cytosol]
   Genes: MTES_RS11590 or (MTES_RS10575 and MTES_RS05880 and MTES_RS08375 and MTES_RS10905 and MTES_RS10565 and MTES_RS07825 and MTES_RS10570 and MTES_RS08370 and MTES_RS05885) or (MTES_RS08140 and MTES_RS08135 and MTES_RS08130) or (MTES_RS10900 and MTES_RS11580 and MTES_RS14485 and MTES_RS14110 and MTES_RS05050 and MTES_RS07860 and MTES_RS14480 and MTES_RS07030 and MTES_RS10910 and MTES_RS10015 and MTES_RS14475)

20. Glycine betaine transport via ABC system, EC 3.A.1.12.-
   H2O [cytosol] + ATP [cytosol] + BET [extracellular space] → ADP [cytosol] + Phosphate [cytosol] + H+ [cytosol] + BET [cytosol]
   Genes: (MTES_RS06950 and MTES_RS14545) or MTES_RS14560 or MTES_RS14555

21. nonpolar-amino-acid-transporting ATPase, EC 3.6.3.22
   H2O [cytosol] + ATP [cytosol] + L-Proline [extracellular space] → ADP [cytosol] + Phosphate [cytosol] + H+ [cytosol] + L-Proline [cytosol]
   Genes: (MTES_RS06950 and MTES_RS14545) or MTES_RS14560

22. manganese transport in via proton symport, EC 2.A.55.-.-
   Mn2+ [extracellular space] + H+ [extracellular space] → Mn2+ [cytosol] + H+ [cytosol]
   Genes: MTES_RS08820

23. monosaccharide-transporting ATPase, EC 3.6.3.17
   H2O [cytosol] + ATP [cytosol] + D-Ribose [extracellular space] → ADP [cytosol] + Phosphate [cytosol] + H+ [cytosol] + D-Ribose [cytosol]
   Genes: MTES_RS03210 and MTES_RS03030 and MTES_RS10485 and MTES_RS10070 and MTES_RS09585 and MTES_RS09580 and MTES_RS10065 and MTES_RS03255 and MTES_RS03025

24. maltohexaose transport via ABC system
   H2O [cytosol] + ATP [cytosol] + Maltohexaose [extracellular space] → ADP [cytosol] + Phosphate [cytosol] + H+ [cytosol] + Maltohexaose [cytosol]
   Genes: (MTES_RS11580 and MTES_RS05050 and MTES_RS14110 and MTES_RS07860 and MTES_RS14480) or (MTES_RS10900 and MTES_RS10015 and MTES_RS14475) or MTES_RS11590 or (MTES_RS10910 and MTES_RS07030 and MTES_RS14485)

25. nonpolar-amino-acid-transporting ATPase, EC 3.6.3.22
   H2O [cytosol] + ATP [cytosol] + L-Isoleucine [extracellular space] → ADP [cytosol] + Phosphate [cytosol] + H+ [cytosol] + L-Isoleucine [cytosol]
   Genes: (MTES_RS00870 and MTES_RS03935) or (MTES_RS00880 and MTES_RS03940) or (MTES_RS03925 and MTES_RS00860) or (MTES_RS03930 and MTES_RS00875) or MTES_RS03920

26. nonpolar-amino-acid-transporting ATPase, EC 3.6.3.22
   H2O [cytosol] + ATP [cytosol] + L-Valine [extracellular space] → ADP [cytosol] + Phosphate [cytosol] + H+ [cytosol] + L-Valine [cytosol]
   Genes: (MTES_RS00870 and MTES_RS03935) or (MTES_RS00880 and MTES_RS03940) or (MTES_RS03925 and MTES_RS00860) or (MTES_RS03930 and MTES_RS00875) or MTES_RS03920

27. thiamine transport via ABC system, EC 7.6.2.p
   H2O [cytosol] + ATP [cytosol] + Thiamin [extracellular space] → ADP [cytosol] + Phosphate [cytosol] + H+ [cytosol] + Thiamin [cytosol]
   Genes: MTES_RS05595 and MTES_RS09255 and MTES_RS09250 and MTES_RS05600

28. D-Glucose-ABC transport, EC 7.5.2.-
   H2O [cytosol] + ATP [cytosol] + D-Glucose [extracellular space] → ADP [cytosol] + Phosphate [cytosol] + D-Glucose [cytosol] + H+ [cytosol]
   Genes: MTES_RS10575 and MTES_RS05880 and MTES_RS08375 and MTES_RS10905 and MTES_RS10565 and MTES_RS07825 and MTES_RS10570 and MTES_RS08370 and MTES_RS05885

Genes: MTES_RS02980, MTES_RS15915, MTES_RS13510, MTES_RS14230, MTES_RS00870, MTES_RS03935, MTES_RS00880, MTES_RS03940, MTES_RS03925, MTES_RS00860, MTES_RS03930, MTES_RS00875, MTES_RS03920, MTES_RS02990, MTES_RS02985, MTES_RS08160, MTES_RS08150, MTES_RS09340, MTES_RS10575, MTES_RS05880, MTES_RS10905, MTES_RS08375, MTES_RS10565, MTES_RS07825, MTES_RS10570, MTES_RS08370, MTES_RS05885, MTES_RS06035, MTES_RS14345, MTES_RS06030, MTES_RS14350, MTES_RS10490, MTES_RS06025, MTES_RS14355, MTES_RS10900, MTES_RS11580, MTES_RS14485, MTES_RS11590, MTES_RS05050, MTES_RS14110, MTES_RS14480, MTES_RS07860, MTES_RS07030, MTES_RS10910, MTES_RS10015, MTES_RS14475, MTES_RS08140, MTES_RS08135, MTES_RS08130, MTES_RS06950, MTES_RS14545, MTES_RS14560, MTES_RS14555, MTES_RS08820, MTES_RS03210, MTES_RS03030, MTES_RS10485, MTES_RS10070, MTES_RS09585, MTES_RS09580, MTES_RS10065, MTES_RS03255, MTES_RS03025, MTES_RS05595, MTES_RS09255, MTES_RS09250, MTES_RS05600